De Novo Triacylglycerol Biosynthesis TG(18:0/14:0/16:1(9Z)) (PW133451)

Organism: Mus musculus
Category: Metabolic
Propagated by homology from PW016914

Description
A triglyceride (TG, triacylglycerol, TAG, or triacylglyceride) is an ester derived from glycerol and three fatty acids. Triglycerides are the main constituents of body fat in humans and other animals, as well as vegetable fat. They are also present in the blood to enable the bidirectional transference of adipose fat and blood glucose from the liver, and are a major component of human skin oils. (Wikipedia) De novo biosynthesis of triglycerides is also known as the phosphatidic acid pathway, and it is mainly associated with the liver and adipose tissue. All membrane-localized enzymes are coloured dark green in the image. First, dihydroxyacetone phosphate (or glycerone phosphate) from glycolysis is used by the cytosolic enzyme glycerol-3-phosphate dehydrogenase [NAD(+)] to synthesize sn-glycerol 3-phosphate. Second, the mitochondrial outer membrane enzyme glycerol-3-phosphate acyltransferase esterifies an acyl-group to the sn-1 position of sn-glycerol 3-phosphate to form 1-acyl-sn-glycerol 3-phosphate (lysophosphatidic acid or LPA). The next three steps are localized to the endoplasmic reticulum membrane. The enzyme 1-acyl-sn-glycerol-3-phosphate acyltransferase converts LPA into phosphatidic acid (1,2-diacyl-sn-glycerol 3-phosphate) by esterifying an acyl-group to the sn-2 position of the glycerol backbone. Next, magnesium-dependent phosphatidate phosphatase catalyzes the conversion of phosphatidic acid into diacylglycerol. Last, the enzyme diacylglycerol O-acyltransferase synthesizes triacylglycerol from diacylglycerol and a fatty acyl-CoA.

Reactions among these elements
1. Dihydroxyacetone phosphate + NADH => Glycerol 3-phosphate + NAD; catalysed by Glycerol-3-phosphate dehydrogenase [NAD(+)], cytoplasmic (Gpd1)
2. Stearoyl-CoA + Glycerol 3-phosphate => Coenzyme A + LysoPA(18:0/0:0); catalysed by Glycerol-3-phosphate acyltransferase (Gpam), glycerol-3-phosphate acyltransferase
3. LysoPA(18:0/0:0) + Tetradecanoyl-CoA  => Coenzyme A + PA(18:0/14:0); catalysed by 1-Acyl-sn-glycerol-3-phosphate acyltransferase
4. PA(18:0/14:0) + Water => DG(18:0/14:0/0:0) + Phosphate; catalysed by Phosphatidate phosphatase
5. DG(18:0/14:0/0:0) + Palmitoleyl-CoA => TG(18:0/14:0/16:1(9Z))[iso6] + Coenzyme A; catalysed by Diacylglycerol O-acyltransferase

Proteins
Glycerol-3-phosphate dehydrogenase [NAD(+)], cytoplasmic (Gpd1, P13707)

Metabolites
Coenzyme A; DG(18:0/14:0/0:0); Dihydroxyacetone phosphate; Glycerol 3-phosphate; Hydrogen Ion; LysoPA(18:0/0:0); NAD; NADH; PA(18:0/14:0); Palmitoleyl-CoA; Phosphate; Stearoyl-CoA; Tetradecanoyl-CoA ; TG(18:0/14:0/16:1(9Z))[iso6]; Water